One subsystem of Enterobacter_3 (cgj-tang/MAMBO_MCMC_run), a genome-scale metabolic model of Enterobacter sp. 638: 20 reactions and 23 genes.
The model file names no subsystems; reactions are grouped by the subsystem or pathway that their identifiers have in BiGG, VMH, KEGG or MetaCyc, so a group may be only a fragment of its pathway.

reaction | equation | compartment | EC | gene rule | PMID
L-arogenate:2-oxoglutarate aminotransferase | 2-Oxoglutarate + Pretyrosine <=> L-Glutamate + Prephenate | cytosol_0 | 2.6.1.79 | fig|399742.10.peg.3687 | -
Prephenate:NAD+ oxidoreductase(decarboxylating) | NAD + Prephenate => NADH + CO2 + p-hydroxyphenylpyruvate | cytosol_0 | 1.3.1.12 | fig|399742.10.peg.3231 | -
Prephenate:NADP+ oxidoreductase(decarboxylating) | NADP + Prephenate => NADPH + CO2 + p-hydroxyphenylpyruvate | cytosol_0 | 1.3.1.13 | fig|399742.10.peg.3231 | -
prephenate hydro lyase decarboxylating phenylpyruvate forming | H+ + Prephenate => H2O + CO2 + Phenylpyruvate | cytosol_0 | 4.2.1.51, 4.2.1.91 | fig|399742.10.peg.3229 | -
L arogenate 2 oxoglutarate aminotransferase | Oxaloacetate + Pretyrosine <=> L-Aspartate + Prephenate | cytosol_0 | 2.6.1.57, 2.6.1.78 | (fig|399742.10.peg.384) or (fig|399742.10.peg.1837) | -
ATP:shikimate 3-phosphotransferase | ATP + Shikimate <=> ADP + H+ + 3-phosphoshikimate | cytosol_0 | 2.7.1.71 | (fig|399742.10.peg.3965) or (fig|399742.10.peg.993) | -
Phosphoenolpyruvate 3 phosphoshikimate 5 O 1 carboxyvinyl transferase | Phosphoenolpyruvate + 3-phosphoshikimate <=> Phosphate + 5-O--1-Carboxyvinyl-3-phosphoshikimate | cytosol_0 | 2.5.1.19 | fig|399742.10.peg.1563 | -
5 O 1 Carboxyvinyl 3 phosphoshikimate phosphate lyase chorismate forming | 5-O--1-Carboxyvinyl-3-phosphoshikimate => Phosphate + Chorismate | cytosol_0 | 4.2.3.5 | fig|399742.10.peg.3027 | -
Chorismate pyruvate-lyase (amino-accepting) | L-Glutamine + Chorismate => Pyruvate + L-Glutamate + H+ + Anthranilate | cytosol_0 | 4.1.3.27 | (fig|399742.10.peg.2357) and (fig|399742.10.peg.2358) | -
N 5 Phospho D ribosylanthranilate pyrophosphate phosphoribosyl transferase | Anthranilate + PRPP => PPi + H+ + N-5-phosphoribosyl-anthranilate | cytosol_0 | 2.4.2.18 | fig|399742.10.peg.2358 | -
N-(5-Phospho-beta-D-ribosyl)anthranilate ketol-isomerase | N-5-phosphoribosyl-anthranilate <=> 1-(2-carboxyphenylamino)-1-deoxyribulose 5-phosphate | cytosol_0 | 5.3.1.24 | (fig|399742.10.peg.2359) or (fig|399742.10.peg.893) | -
1 2 Carboxyphenylamino 1 deoxy D ribulose 5 phosphate carboxy lyasecyclizing | H+ + 1-(2-carboxyphenylamino)-1-deoxyribulose 5-phosphate => H2O + CO2 + Indoleglycerol phosphate | cytosol_0 | 4.1.1.48 | fig|399742.10.peg.2359 | -
1S 2R 1 C indol 3 ylglycerol 3 phosphate D glyceraldehyde 3 phosphate lyase | Indoleglycerol phosphate <=> Glyceraldehyde3-phosphate + indol | cytosol_0 | 4.1.2.8, 4.2.1.20 | ((fig|399742.10.peg.2360) and (fig|399742.10.peg.2361)) or (fig|399742.10.peg.977) | -
L serine hydro lyase adding indole L tryptophan forming | L-Serine + indol => H2O + L-Tryptophan | cytosol_0 | 4.2.1.122, 4.2.1.20 | ((fig|399742.10.peg.2361) and (fig|399742.10.peg.2360)) or (fig|399742.10.peg.977) | -
chorismate pyruvate lyase amino accepting anthranilate forming | NH3 + Chorismate => H2O + Pyruvate + H+ + Anthranilate | cytosol_0 | 4.1.3.27 | (fig|399742.10.peg.2358) and (fig|399742.10.peg.2357) | -
Shikimate NADP 3 oxidoreductase | NADP + Shikimate <=> NADPH + H+ + 3-Dehydroshikimate | cytosol_0 | 1.1.1.25, 1.1.1.282 | fig|399742.10.peg.3874 | -
Phosphoenolpyruvate D erythrose 4 phosphate C 1 carboxyvinyltransferase phosphate hydrolysing 2 carboxy 2 oxoethyl forming | H2O + Phosphoenolpyruvate + D-Erythrose4-phosphate => Phosphate + DAHP | cytosol_0 | 2.5.1.54, 4.1.2.15 | ((fig|399742.10.peg.1884) or (fig|399742.10.peg.3232) or (fig|399742.10.peg.1381)) and unknown genes | -
2 Dehydro 3 deoxy D arabino heptonate 7 phosphate phosphate lyase cyclyzing | DAHP => Phosphate + 5-Dehydroquinate | cytosol_0 | 4.2.3.4 | fig|399742.10.peg.3964 | -
3-Dehydroquinate hydro-lyase | 5-Dehydroquinate => H2O + 3-Dehydroshikimate | cytosol_0 | 4.2.1.10 | fig|399742.10.peg.3853 | -
Quinate pyrroloquinoline quinone 3 oxidoreductase | Pyrroloquinoline-quinone + Quinate => 5-Dehydroquinate + PQQH2 | cytosol_0 | 1.1.5.8, 1.1.99.25 | fig|399742.10.peg.2111 | -

Genes: fig|399742.10.peg.2360, fig|399742.10.peg.2361, fig|399742.10.peg.977, fig|399742.10.peg.3687, fig|399742.10.peg.3965, fig|399742.10.peg.993, fig|399742.10.peg.3231, fig|399742.10.peg.3964, fig|399742.10.peg.2357, fig|399742.10.peg.2358, fig|399742.10.peg.3874, fig|399742.10.peg.3229, fig|399742.10.peg.3027, fig|399742.10.peg.384, fig|399742.10.peg.1837, fig|399742.10.peg.2359, fig|399742.10.peg.893, fig|399742.10.peg.1563, fig|399742.10.peg.3853, fig|399742.10.peg.1884, fig|399742.10.peg.3232, fig|399742.10.peg.1381, fig|399742.10.peg.2111

Subsystem: Phenylalanine, tyrosine and tryptophan biosynthesis